Transport, envelope in Yarrowia lipolytica
Subsystem of Genome-scale model of Yarrowia lipolytica W29 (yhong075-sketch/iyali26_gem), a genome-scale metabolic model of Yarrowia lipolytica. It holds 24 reactions and 1 gene.

- (1-3)-beta-D-glucan [endosome] <-> (1-3)-beta-D-glucan [cytoplasm]. (1-3)-beta-D-glucan transport, no gene assigned.
- choline [endosome] <-> choline [cytoplasm]. choline transport, no gene assigned. Rhea 32751, 32752; MetaNetX MNXR198906.
- ergosterol [cytoplasm] <-> ergosterol [endosome]. ergosterol transport, no gene assigned. MetaNetX MNXR97950.
- zymosterol [endosome] <-> zymosterol [cytoplasm]. zymosterol transport, no gene assigned. MetaNetX MNXR105285.
- ATP [cytoplasm] <-> ATP [endosome]. ATP transport, cytoplasm-cell envelope, no gene assigned. Rhea 75687, 75688; MetaNetX MNXR96140.
- ADP [cytoplasm] <-> ADP [endosome]. ADP transport, cytoplasm-cell envelope, no gene assigned. Rhea 75783, 75784; MetaNetX MNXR95484.
- H+_p+1 [cytoplasm] <-> H+_p+1 [endosome]. H+ transport, cytoplasm-cell envelope, no gene assigned. MetaNetX MNXR02.
- H2O [cytoplasm] <-> H2O [endosome]. H2O transport, cytoplasm-cell envelope, no gene assigned. Rhea 29667, 29668; MetaNetX MNXR98641.
- phosphate [cytoplasm] <-> phosphate [endosome]. phosphate transport, cytoplasm-cell envelope, no gene assigned. Rhea 32823, 32824; MetaNetX MNXR146072.
- sn-glycero-3-phosphocholine [endosome] <-> sn-glycero-3-phosphocholine [cytoplasm]. sn-glycero-3-phosphocholine transport, cell envelope-cytoplasm, no gene assigned.
- 1-(sn-glycero-3-phospho)-1D-myo-inositol [endosome] <-> 1-(sn-glycero-3-phospho)-1D-myo-inositol [cytoplasm]. 1-(sn-glycero-3-phospho)-1D-myo-inositol transport, cell envelope-cytoplasm, no gene assigned. Rhea 32915, 32916; MetaNetX MNXR99888.
- palmitate [endosome] <-> palmitate [cytoplasm]. palmitate transport, cell envelope-cytoplasm, no gene assigned.
- palmitoleate [endosome] <-> palmitoleate [cytoplasm]. palmitoleate transport, cell envelope-cytoplasm, no gene assigned.
- stearate [endosome] <-> stearate [cytoplasm]. stearate transport, cell envelope-cytoplasm, no gene assigned.
- oleate [endosome] <-> oleate [cytoplasm]. oleate transport, cell envelope-cytoplasm, no gene assigned.
- icosanoyl-CoA [endosome] <-> icosanoyl-CoA [cytoplasm]. icosanoyl-CoA transport, cell envelope-cytoplasm, no gene assigned.
- docosanoyl-CoA [endosome] <-> docosanoyl-CoA [cytoplasm]. docosanoyl-CoA transport, cell envelope-cytoplasm, no gene assigned.
- tetracosanoyl-CoA [endosome] <-> tetracosanoyl-CoA [cytoplasm]. tetracosanoyl-CoA transport, cell envelope-cytoplasm, no gene assigned. MetaNetX MNXR188325.
- hexacosanoyl-CoA [endosome] <-> hexacosanoyl-CoA [cytoplasm]. hexacosanoyl-CoA transport, cell envelope-cytoplasm, no gene assigned.
- 1-phosphatidyl-1D-myo-inositol 4,5-bisphosphate [endosome] <-> 1-phosphatidyl-1D-myo-inositol 4,5-bisphosphate [cytoplasm]. 1-phosphatidyl-1D-myo-inositol 4,5-bisphosphate transport, cell envelope-cytoplasm, no gene assigned.
- 1-phosphatidyl-1D-myo-inositol 4-phosphate [endosome] <-> 1-phosphatidyl-1D-myo-inositol 4-phosphate [cytoplasm]. 1-phosphatidyl-1D-myo-inositol 4-phosphate transport, cell envelope-cytoplasm, no gene assigned.
- phosphatidylcholine [cytoplasm] <-> phosphatidylcholine [endosome]. phosphatidylcholine transport (EC 7.6.2.1), encoded by YALI1_C00694g. MetaNetX MNXR156961.
- phosphatidylethanolamine [cytoplasm] <-> phosphatidylethanolamine [endosome]. phosphatidylethanolamine transport (EC 7.6.2.1), encoded by YALI1_C00694g. MetaNetX MNXR102504.
- phosphatidyl-L-serine [cytoplasm] <-> 1-acylglycerophosphoethanolamine [endosome]. phosphatidyl-L-serine transport (EC 7.6.2.1), encoded by YALI1_C00694g.